One subsystem of Ochrobactrum_A_rhizosphaerae_MAG_02__testmultiplegenomes.RAST.fbamodel (TheMEMOLab/SalmonMicrobialGenomeAtlas_SMGA), a genome-scale metabolic model of an organism or community that the file does not name: 3 reactions and 4 genes.
The model file names no subsystems; reactions are grouped by the subsystem or pathway that their identifiers have in BiGG, VMH, KEGG or MetaCyc, so a group may be only a fragment of its pathway.

reaction | equation | compartment | EC | gene rule | PMID
Sedoheptulose 1,7-bisphosphate D-glyceraldehyde-3-phosphate-lyase | Sedoheptulose 1,7-bisphosphate <=> Glycerone-phosphate + D-Erythrose4-phosphate | cytosol_0 | 4.1.2.-, 4.1.2.13 | Ochrobactrum_A_rhizosphaerae_MAG_02__testmultiplegenomes.RAST.CDS.2112 or Ochrobactrum_A_rhizosphaerae_MAG_02__testmultiplegenomes.RAST.CDS.738 | -
D Fructose 6 phosphate D glyceraldehyde 3 phosphate glycolaldehyde transferase | D-fructose-6-phosphate + Glyceraldehyde3-phosphate <=> D-Xylulose5-phosphate + D-Erythrose4-phosphate | cytosol_0 | 2.2.1.1 | Ochrobactrum_A_rhizosphaerae_MAG_02__testmultiplegenomes.RAST.CDS.733 | -
3 phospho D glycerate carboxy lyase dimerizing D ribulose 1 5 bisphosphate forming | H2O + CO2 + D-Ribulose 1,5-bisphosphate <=> 2 H+ + 2 3-Phosphoglycerate | cytosol_0 | 4.1.1.39 | Ochrobactrum_A_rhizosphaerae_MAG_02__testmultiplegenomes.RAST.CDS.2637 | -

Genes: Ochrobactrum_A_rhizosphaerae_MAG_02__testmultiplegenomes.RAST.CDS.2112, Ochrobactrum_A_rhizosphaerae_MAG_02__testmultiplegenomes.RAST.CDS.738, Ochrobactrum_A_rhizosphaerae_MAG_02__testmultiplegenomes.RAST.CDS.733, Ochrobactrum_A_rhizosphaerae_MAG_02__testmultiplegenomes.RAST.CDS.2637

Subsystem: Carbon fixation in photosynthetic organisms